One subsystem of AGORA 1.03 Prevotella timonensis 4401737 = DSM 22865 = JCM 15640, a genome-scale metabolic model of Prevotella timonensis 4401737 = DSM 22865 = JCM 15640: 17 reactions and 13 genes.

reaction | equation | compartment | EC | gene rule | PMID
Deoxyribokinase | ATP + 2-deoxy-D-ribose => 2-deoxy-D-ribose 5-phosphate(2-) + ADP + H+ | cytosol | 2.7.1.15 | g.207241.CDS.2382 | -
2-Deoxy-D-ribose-5-phosphate acetaldehyde-lyase | 2-deoxy-D-ribose 5-phosphate(2-) <=> acetaldehyde + Glyceraldehyde 3-phosphate | cytosol | - | g.207241.CDS.2264 | -
Transaldolase | Glyceraldehyde 3-phosphate + Sedoheptulose 7-phosphate <=> D-Erythrose 4-phosphate + D-Fructose 6-phosphate | cytosol | 2.2.1.2 | - | -
Sedoheptulose 1,7-bisphosphate D-glyceraldehyde-3-phosphate-lyase | Sedoheptulose 1,7-bisphosphate <=> Dihydroxyacetone phosphate + D-Erythrose 4-phosphate | cytosol | 4.1.2, 4.1.2.13 | g.207241.CDS.887 | -
Transketolase | D-Erythrose 4-phosphate + D-xylulose 5-phosphate(2-) <=> D-Fructose 6-phosphate + Glyceraldehyde 3-phosphate | cytosol | 2.2.1.1 | g.207241.CDS.663 | -
Transketolase | alpha-D-Ribose 5-phosphate + D-xylulose 5-phosphate(2-) <=> Glyceraldehyde 3-phosphate + Sedoheptulose 7-phosphate | cytosol | 2.2.1.1 | g.207241.CDS.663 | -
ATPSedoheptulose 7-phosphate 1-phosphotransferase | ATP + Sedoheptulose 7-phosphate => ADP + H+ + Sedoheptulose 1,7-bisphosphate | cytosol | 2.7.1, 2.7.1.11 | g.207241.CDS.2561 | -
beta-D-Glucose-6-phosphateNADP+ 1-oxoreductase | beta-D-glucose 6-phosphate + NADP+ <=> 6-phospho-D-glucono-1,5-lactone + H+ + NADPH | cytosol | 1.1.1.363, 1.1.1.49 | g.207241.CDS.371 | -
Glucose 6-Phosphate Dehydrogenase | D-Glucose 6-phosphate + NADP+ <=> 6-phospho-D-glucono-1,5-lactone + H+ + NADPH | cytosol | 1.1.1.363, 1.1.1.49 | g.207241.CDS.371 | -
6-Phosphogluconolactonase | 6-phospho-D-glucono-1,5-lactone + H2O => 6-Phospho-D-gluconate + H+ | cytosol | 3.1.1.31 | g.207241.CDS.344 | -
Phosphogluconate Dehydrogenase | 6-Phospho-D-gluconate + NADP+ => CO2 + NADPH + D-ribulose 5-phosphate(2-) | cytosol | 1.1.1.351, 1.1.1.44 | g.207241.CDS.549 | -
Ribulose 5-Phosphate 3-Epimerase | D-ribulose 5-phosphate(2-) <=> D-xylulose 5-phosphate(2-) | cytosol | 5.1.3.1 | g.207241.CDS.598 or g.207241.CDS.369 | -
Ribose-5-Phosphate Isomerase | alpha-D-Ribose 5-phosphate <=> D-ribulose 5-phosphate(2-) | cytosol | 5.3.1.6 | g.207241.CDS.102 | -
phosphogluconate dehydrogenase, NAD-dependent | 6-Phospho-D-gluconate + NAD+ => CO2 + NADH + D-ribulose 5-phosphate(2-) | cytosol | - | g.207241.CDS.549 | -
Phosphopentomutase | alpha-D-Ribose 1-phosphate <=> alpha-D-Ribose 5-phosphate | cytosol | 5.4.2, 5.4.2.2, 5.4.2.7 | g.207241.CDS.2174 | -
Phosphoribosylpyrophosphate Synthetase | ATP + alpha-D-Ribose 5-phosphate <=> AMP + H+ + 5-Phospho-alpha-D-ribose 1-diphosphate | cytosol | 2.7.6.1 | g.207241.CDS.352 | -
Ribokinase | ATP + D-ribose => ADP + H+ + alpha-D-Ribose 5-phosphate | cytosol | 2.7.1.15 | g.207241.CDS.2382 | -

Genes: g.207241.CDS.2382, g.207241.CDS.2264, g.207241.CDS.887, g.207241.CDS.371, g.207241.CDS.549, g.207241.CDS.2561, g.207241.CDS.344, g.207241.CDS.2174, g.207241.CDS.352, g.207241.CDS.598, g.207241.CDS.369, g.207241.CDS.102, g.207241.CDS.663

Subsystem: Pentose phosphate pathway